One subsystem of Lactobacillus parabrevis strain LMG 11984 (Tjmoutinho/Lactobacillus), a genome-scale metabolic model of Levilactobacillus parabrevis: 7 reactions and 8 genes.
The model file names no subsystems; reactions are grouped by the subsystem or pathway that their identifiers have in BiGG, VMH, KEGG or MetaCyc, so a group may be only a fragment of its pathway.

1. ATP:thiamine diphosphotransferase, EC 2.7.6.2
   ATP + Thiamin <-> AMP + TPP + H+  (cytosol)
   Genes: 357278_._3_._peg_._271

2. ATP:thiamin-phosphate phosphotransferase, EC 2.7.4.16
   ATP + H+ + Thiamine phosphate <-> ADP + TPP  (cytosol)
   Genes: 357278_._3_._peg_._618

3. Thiamin hydrolase, EC 3.5.99.2
   H2O + Thiamin -> H+ + Toxopyrimidine + 4-Methyl-5--2-hydroxyethyl-thiazole  (cytosol)
   Genes: 357278_._3_._peg_._1168 or 357278_._3_._peg_._889

4. ATP:4-amino-5-hydroxymethyl-2-methylpyrimidine 5-phosphotransferase, EC 2.7.1.49
   ATP + Toxopyrimidine <-> ADP + H+ + 4-Amino-5-phosphomethyl-2-methylpyrimidine  (cytosol)
   Genes: 357278_._3_._peg_._1119 or 357278_._3_._peg_._121

5. ATP:4-amino-2-methyl-5-phosphomethylpyrimidine phosphotransferase, EC 2.7.4.7
   ATP + H+ + 4-Amino-5-phosphomethyl-2-methylpyrimidine <-> ADP + 4-Amino-2-methyl-5-diphosphomethylpyrimidine  (cytosol)
   Genes: 357278_._3_._peg_._1119 or 357278_._3_._peg_._121

6. 2-methyl-4-amino-5-hydroxymethylpyrimidine-diphosphate:4-methyl-5-(2-phosphoethyl)-thiazole 2-methyl-4-aminopyridine-5-methenyltransferase, EC 2.5.1.3
   4-Methyl-5--2-phosphoethyl-thiazole + 4-Amino-2-methyl-5-diphosphomethylpyrimidine <-> PPi + Thiamine phosphate  (cytosol)
   Genes: 357278_._3_._peg_._122

7. ATP:4-methyl-5-(2-hydroxyethyl)-thiazole 2-phosphotransferase, EC 2.7.1.50
   ATP + 4-Methyl-5--2-hydroxyethyl-thiazole <-> ADP + H+ + 4-Methyl-5--2-phosphoethyl-thiazole  (cytosol)
   Genes: 357278_._3_._peg_._120

Subsystem: Thiamine metabolism